AGORA 1.03 Eubacterium brachy ATCC 33089: Vitamin B2 metabolism
Organism: Eubacterium brachy ATCC 33089
11 reactions and 9 genes.

1. 3,4-Dihydroxy-2-butanone-4-phosphate synthase, EC 4.1.99.12
   D-ribulose 5-phosphate(2-) -> 3,4-dihydroxy-2-butanone 4-phosphate + Formate + H+  (cytosol)
   Genes: g.209880.CDS.447 and g.209880.CDS.447

2. riboflavin synthase, EC 2.5.1.78, 2.5.1.9
   4-(1-D-Ribitylamino)-5-aminouracil + 3,4-dihydroxy-2-butanone 4-phosphate -> 6,7-Dimethyl-8-(1-D-ribityl)lumazine + 2 H2O + phosphate  (cytosol)
   Genes: g.209880.CDS.675

3. riboflavin synthase, EC 2.5.1.9
   2 6,7-Dimethyl-8-(1-D-ribityl)lumazine -> 4-(1-D-Ribitylamino)-5-aminouracil + Riboflavin  (cytosol)
   Genes: g.209880.CDS.610

4. flavin reductase (NAD), EC 1.5.1.36, 1.5.1.41
   H+ + NADH + Riboflavin -> NAD+ + Reduced riboflavin  (cytosol)
   Genes: g.209880.CDS.1117

5. Riboflavin Kinase, EC 2.7.1.26
   ATP + Riboflavin -> ADP + FMN + H+  (cytosol)
   Genes: g.209880.CDS.10 and g.209880.CDS.10

6. FMN Adenylyltransferase, EC 2.7.7.2
   ATP + FMN + H+ -> FAD + Diphosphate  (cytosol)
   Genes: g.209880.CDS.10 and g.209880.CDS.10

7. GTP cyclohydrolase II
   GTP + 3 H2O -> 2,5-Diamino-6-hydroxy-4-(5-phosphoribosylamino)-pyrimidine + Formate + 2 H+ + Diphosphate  (cytosol)
   Genes: g.209880.CDS.447

8. diaminohydroxyphosphoribosylaminopyrimidine deaminase
   2,5-Diamino-6-hydroxy-4-(5-phosphoribosylamino)-pyrimidine + H2O + H+ -> 5-Amino-6-(5-phosphoribosylamino)uracil + Ammonium  (cytosol)
   Genes: g.209880.CDS.712 and g.209880.CDS.712

9. 5-amino-6-(5-phosphoribosylamino)uracil reductase, EC 1.1.1.193
   5-Amino-6-(5-phosphoribosylamino)uracil + H+ + NADPH -> 5-Amino-6-(5-phosphoribitylamino)uracil + NADP+  (cytosol)
   Genes: g.209880.CDS.712 or g.209880.CDS.712

10. GTP diphosphokinase, EC 2.7.6.5
   ATP + GTP -> AMP + Guanosine 3-diphosphate 5-triphosphate + H+  (cytosol)
   Genes: g.209880.CDS.246 or g.209880.CDS.333

11. 5-Nucleotidase (dTMP), EC 3.1.3.35, 3.1.3.5, 3.1.3.89
   H2O + NMN -> phosphate + N-Ribosylnicotinamide  (cytosol)
   Genes: g.209880.CDS.179

Genes: g.209880.CDS.712, g.209880.CDS.447, g.209880.CDS.1117, g.209880.CDS.10, g.209880.CDS.246, g.209880.CDS.333, g.209880.CDS.179, g.209880.CDS.675, g.209880.CDS.610